Lactobacillus rhamnosus strain Lrh6 (Tjmoutinho/Lactobacillus): Sphingolipid metabolism
Organism: Lacticaseibacillus rhamnosus
4 reactions and 3 genes.
The model file names no subsystems; reactions are grouped by the subsystem or pathway that their identifiers have in BiGG, VMH, KEGG or MetaCyc, so a group may be only a fragment of its pathway.

reaction | equation | compartment | EC | gene rule | PMID
rxn11567_c: beta-D-Galactosyl-1,4-beta-D-glucosylceramide galactohydrolase | H2O + LacCer <=> Galactose + Glucocerebroside | cytosol | 3.2.1.23 | 47715_._153_._peg_._254 | -
rxn02409_c: beta-D-Galactosyl-1,4-beta-D-glucosylceramide galactohydrolase | H2O + LacCer <=> beta D-Galactose + Glucocerebroside | cytosol | 3.2.1.23 | 47715_._153_._peg_._254 | -
rxn01844_c: Sphingomyelin cholinephosphohydrolase | H2O + Sphingomyelin <=> H+ + Ceramide + Phosphocholine | cytosol | 3.1.4.12 | 47715_._153_._peg_._1502 | -
rxn02821_c: Acylneuraminyl hydrolase | Neu5Ac + Cerebroside <=> H2O + GM4 | cytosol | 3.2.1.18 | 47715_._153_._peg_._2699 | -

Genes: 47715_._153_._peg_._254, 47715_._153_._peg_._1502, 47715_._153_._peg_._2699